One subsystem of 259063.0 (lanl/friendlyNets), a genome-scale metabolic model of Anaerocolumna jejuensis: 9 reactions and 6 genes.
The model file names no subsystems; reactions are grouped by the subsystem or pathway that their identifiers have in BiGG, VMH, KEGG or MetaCyc, so a group may be only a fragment of its pathway.

- S-Adenosyl-L-methionine + Malonyl-acyl-carrierprotein- → S-Adenosyl-homocysteine + Malonyl-acp-methyl-ester in the cytosol. rxn41452_c0 (EC 2.1.1.197), no gene assigned.
- Malonyl-acp-methyl-ester + Malonyl-acyl-carrierprotein- ⇌ CO2 + ACP + 3-Ketoglutaryl-ACP-methyl-ester in the cytosol. 3-oxo-glutaryl-[acp] methyl ester synthase, encoded by SHK22093.1.
- 3-Ketoglutaryl-ACP-methyl-ester + NADPH + H+ ⇌ 3-Hydroxyglutaryl-ACP-methyl-ester + NADP in the cytosol. 3-oxo-glutaryl-[acp] methyl ester reductase (EC 1.1.1.100), encoded by SHK00571.1 or SHK22069.1.
- 3-Hydroxyglutaryl-ACP-methyl-ester → Enoylglutaryl-ACP-methyl-esters + H2O in the cytosol. RXN-11477 (EC 4.2.1.59), encoded by SHK22143.1.
- NADPH + H+ + Enoylglutaryl-ACP-methyl-esters → Glutaryl-ACP-methyl-esters + NADP in the cytosol. RXN-11478 (EC 1.3.1.10), no gene assigned.
- Malonyl-acyl-carrierprotein- + Glutaryl-ACP-methyl-esters → CO2 + ACP + 3-Ketopimeloyl-ACP-methyl-esters in the cytosol. RXN-11479 (EC 2.3.1.41), no gene assigned.
- 3-Ketopimeloyl-ACP-methyl-esters + NADPH + H+ ⇌ NADP + 3-hydroxypimeloyl-ACP-methyl-esters in the cytosol. 3-oxo-pimeloyl-[acp] methyl ester reductase (EC 1.1.1.100), encoded by SHK00571.1 or SHK22069.1 or SHJ76837.1 or SHL49710.1.
- 3-hydroxypimeloyl-ACP-methyl-esters → Enoylpimeloyl-ACP-methyl-esters + H2O in the cytosol. RXN-11481 (EC 4.2.1.59), encoded by SHK22143.1.
- NADPH + H+ + Enoylpimeloyl-ACP-methyl-esters → NADP + O-[S-(6-methoxycarbonylhexanoyl)pantetheine-4'-phosphoryl]-L-serine(1-) residue in the cytosol. RXN-11482 (EC 1.3.1.10), no gene assigned.

Subsystem: biotin biosynthesis I